bin_16_metaspades (gzampieri/coco_paper): Transport, extracellular
Organism: an organism or community that the file does not name
30 reactions and 11 genes.
The model file names no subsystems; reactions are grouped by the subsystem or pathway that their identifiers have in BiGG, VMH, KEGG or MetaCyc, so a group may be only a fragment of its pathway.

reaction | equation | compartment | EC | gene rule | PMID
4 aminobutyrate reversible transport in via proton symport | 4-Aminobutanoate [extracellular space] + H+ [extracellular space] <-> 4-Aminobutanoate [cytosol] + H+ [cytosol] | several | - | - | -
Acetoacetate transport via proton symport | Acetoacetate [extracellular space] + H+ [extracellular space] <-> Acetoacetate [cytosol] + H+ [cytosol] | several | - | - | -
Acetaldehyde reversible transport | Acetaldehyde [extracellular space] <-> Acetaldehyde [cytosol] | several | - | none (spontaneous) | -
Benzoate transport (diffusion) | Benzoate [extracellular space] <-> Benzoate [cytosol] | several | - | none (spontaneous) | -
Lysine/Cadaverine antiporter | 1,5-Diaminopentane [cytosol] + H+ [extracellular space] + L-Lysine [extracellular space] -> H+ [cytosol] + L-Lysine [cytosol] + 1,5-Diaminopentane [extracellular space] | several | - | - | -
CO2 transporter via diffusion | CO2 [extracellular space] <-> CO2 [cytosol] | several | - | none (spontaneous) | -
M-diaminopimelic acid ABC transport | ATP [cytosol] + H2O [cytosol] + Meso-2,6-Diaminoheptanedioate [extracellular space] -> Meso-2,6-Diaminoheptanedioate [cytosol] + ADP [cytosol] + H+ [cytosol] + Phosphate [cytosol] | several | - | - | -
Deoxyribose transport via ABC system | ATP [cytosol] + H2O [cytosol] + Deoxyribose [extracellular space] -> ADP [cytosol] + H+ [cytosol] + Phosphate [cytosol] + Deoxyribose [cytosol] | several | - | bin_16_metaspades__16_13 and bin_16_metaspades__16_14 and bin_16_metaspades__16_15 | -
Ethanolamine transport via diffusion  extracellular | Ethanolamine [extracellular space] <-> Ethanolamine [cytosol] | several | - | - | -
Formate transport via diffusion | Formate [extracellular space] <-> Formate [cytosol] | several | - | - | -
Fructose transport via PEP:Pyr PTS (f6p generating) | Phosphoenolpyruvate [cytosol] + D-Fructose [extracellular space] -> D-Fructose 6-phosphate [cytosol] + Pyruvate [cytosol] | several | - | bin_16_metaspades__8_14 | -
Glycolate transport via proton symport, reversible | Glycolate [extracellular space] + H+ [extracellular space] <-> Glycolate [cytosol] + H+ [cytosol] | several | - | - | -
H2O transport via diffusion | H2O [extracellular space] <-> H2O [cytosol] | several | - | none (spontaneous) | -
H2St | Hydrogen sulfide [extracellular space] <-> Hydrogen sulfide [cytosol] | several | - | none (spontaneous) | -
Maltopentaose transport via ABC system | ATP [cytosol] + H2O [cytosol] + Maltopentaose [extracellular space] -> ADP [cytosol] + H+ [cytosol] + Maltopentaose [cytosol] + Phosphate [cytosol] | several | - | bin_16_metaspades__94_2 | -
Maltotetraose transport via ABC system | ATP [cytosol] + H2O [cytosol] + Maltotetraose [extracellular space] -> ADP [cytosol] + H+ [cytosol] + Maltotetraose [cytosol] + Phosphate [cytosol] | several | 3.6.3 | bin_16_metaspades__94_2 or (bin_16_metaspades__94_2 and bin_16_metaspades__94_3) | -
Sodium proton antiporter  HNA is 11 | Sodium [cytosol] + H+ [extracellular space] -> H+ [cytosol] + Sodium [extracellular space] | several | - | bin_16_metaspades__2_13 or bin_16_metaspades__2_14 or bin_16_metaspades__2_18 or bin_16_metaspades__2_20 or (bin_16_metaspades__2_13 and bin_16_metaspades__2_18) or (bin_16_metaspades__2_14 and bin_16_metaspades__2_18) or (bin_16_metaspades__2_18 and bin_16_metaspades__2_20) or (bin_16_metaspades__2_13 and bin_16_metaspades__2_14 and bin_16_metaspades__2_18) or (bin_16_metaspades__2_13 and bin_16_metaspades__2_18 and bin_16_metaspades__2_20) or (bin_16_metaspades__2_14 and bin_16_metaspades__2_18 and bin_16_metaspades__2_20) or (bin_16_metaspades__2_13 and bin_16_metaspades__2_14 and bin_16_metaspades__2_18 and bin_16_metaspades__2_20) | -
Nicotinamide acid uptake | Nicotinamide [extracellular space] -> Nicotinamide [cytosol] | several | - | - | -
Ammonia reversible transport | Ammonium [extracellular space] <-> Ammonium [cytosol] | several | - | none (spontaneous) | -
NMN permease | NMN [extracellular space] -> NMN [cytosol] | several | - | - | -
NO transport (diffusion) | Nitric oxide [extracellular space] <-> Nitric oxide [cytosol] | several | - | - | -
O2 transport  diffusion | O2 [extracellular space] <-> O2 [cytosol] | several | - | none (spontaneous) | -
Putrescine/ornithine antiporter | Ornithine [cytosol] + Putrescine [extracellular space] <-> Putrescine [cytosol] + Ornithine [extracellular space] | several | - | bin_16_metaspades__9_11 | -
Pyridoxine transport via diffusion | Pyridoxine [extracellular space] <-> Pyridoxine [cytosol] | several | - | - | -
Spermidine transport out via proton antiport | Spermidine [cytosol] + H+ [extracellular space] -> H+ [cytosol] + Spermidine [extracellular space] | several | - | - | -
Succinate transport via proton symport | H+ [extracellular space] + Succinate [extracellular space] <-> H+ [cytosol] + Succinate [cytosol] | several | - | - | -
Xanthine reversible transport | Xanthine [extracellular space] <-> Xanthine [cytosol] | several | - | - | -
Adenine transport in via proton symport | Adenine [extracellular space] + H+ [extracellular space] -> Adenine [cytosol] + H+ [cytosol] | several | - | - | -
Thiamine transport in via proton symport | H+ [extracellular space] + Thiamin [extracellular space] -> H+ [cytosol] + Thiamin [cytosol] | several | - | - | -
Uridine transport in via proton symport | H+ [extracellular space] + Uridine [extracellular space] -> H+ [cytosol] + Uridine [cytosol] | several | - | - | -